NL_bin_18_pep (JianfengLiu1/Biohydrogen_GEMs_iMeta), a genome-scale metabolic model of an organism or community that the file does not name: subsystems with one or two reactions
The model file names no subsystems; reactions are grouped by the subsystem or pathway that their identifiers have in BiGG, VMH, KEGG or MetaCyc, so a group may be only a fragment of its pathway.

1 2 Propanediol Catabolism
- (R)-Propane-1,2-diol -> H2O + Propanal in the cytosol. R Propane 1 2 diol dehydratase, no gene assigned.

Alternate Carbon
- H+ + L-Lactaldehyde + NADPH <-> 1,3-Propanediol + NADP+ in the cytosol. 1,3-propanediol dehydrogenase, encoded by NL_bin_18_GM000692.

Pantothenate and CoA biosynthesis
- 2-Dehydropantoate <-> 3-Methyl-2-oxobutanoate + Formaldehyde in the cytosol. 2-dehydropantoate formaldehyde-lyase (3-methyl-2-oxobutanoate-forming) (EC 2.1.2.11, 4.1.2.12), encoded by NL_bin_18_GM000645.

PHAs Metabolism
- (R)-3-Hydroxyoctanoyl-[acyl-carrier protein] + CoA <-> Acyl carrier protein + (R)-Hydroxyoctanoyl-CoA in the cytosol. 3 Hydroxyacyl ACPCoA Transacylase, no gene assigned.
- 3-Oxooctanoyl-CoA + H+ + NADPH <-> (R)-Hydroxyoctanoyl-CoA + NADP+ in the cytosol. 3R  3 Hydroxyacyl CoANADP oxidoreductase (EC 1.1.1.36), no gene assigned.

Aminosugars metabolism
- N-Acetyl-D-glucosamine 6-phosphate <-> N-Acetyl-D-glucosamine 1-phosphate in the cytosol. Phosphoacetylglucosamine mutase (EC 5.4.2.3), encoded by NL_bin_18_GM000751.

Alternate Carbon, Butanediol Metabolism
- R Acetoin + CoA + NAD+ -> Acetaldehyde + Acetyl-CoA + H+ + NADH in the cytosol. Acetoin dehydrogenase, encoded by NL_bin_18_GM000708 or NL_bin_18_GM001050.

Nucleotides
- DAMP + DATP <-> 2 DADP in the cytosol. Adenylate kinase (d form), encoded by NL_bin_18_GM000939.

IMP Biosynthesis
- 5-amino-1-(5-phospho-D-ribosyl)imidazole + CO2 <-> 5-amino-1-(5-phospho-D-ribosyl)imidazole-4-carboxylate + H+ in the cytosol. Phosphoribosylaminoimidazole carboxylase (EC 4.1.1.21), encoded by NL_bin_18_GM001316.

Stickland Reaction
- 2-Oxoglutarate + D-Alanine <-> D-Glutamate + Pyruvate in the cytosol. D-alanine transaminase (EC 2.6.1.21), encoded by NL_bin_18_GM001089.
- (S)-3-Methyl-2-oxopentanoate + CoA + 4 H+ + NAD+ -> CO2 + 2-methylbutanoyl-CoA + NADH in the cytosol. OIVD2E, no gene assigned.

Carbohydrates and related molecules
- Aminoacetaldehyde C2H5NO + H2O + NAD+ -> Glycine + 2 H+ + NADH in the cytosol. Aldehyde dehydrogenase  aminoacetaldehyde  NAD, no gene assigned.

Phenylalanine, tyrosine and tryptophan biosynthesis
- Chorismate + Ammonium -> Anthranilate + H2O + H+ + Pyruvate in the cytosol. Anthranilate synthase 2 (EC 4.1.3.27), encoded by NL_bin_18_GM000712 or NL_bin_18_GM000713.

Riboflavin metabolism
- GTP + 3 H2O -> 2 5 Diamino 6 hydroxy 4 5 phosphoribosylamino pyrimidine + Formate + 2 H+ + Diphosphate in the cytosol. GTP cyclohydrolase II, encoded by NL_bin_18_GM000679.
- 2 5 Diamino 6 hydroxy 4 5 phosphoribosylamino pyrimidine + H2O + H+ -> 5-Amino-6-(5'-phosphoribosylamino)uracil + Ammonium in the cytosol. Diaminohydroxyphosphoribosylaminopyrimidine deaminase, encoded by NL_bin_18_GM000681.

Alternate Carbon, Ascorbate and Aldarate Metabolism
- 2,5-diketo-D-gluconate + H+ + NADPH -> 2-Dehydro-D-gluconate + NADP+ in the cytosol. 2 5 diketo D gluconate reductase, no gene assigned.

Polyprenyl Metabolism
- Farnesyl diphosphate + 7 Isopentenyl diphosphate -> All trans Decaprenyl diphosphate + 7 Diphosphate in the cytosol. Decaprenyl synthase (EC 2.5.1.91), encoded by NL_bin_18_GM000247.
- All trans Decaprenyl diphosphate + Isopentenyl diphosphate + H+ -> Diphosphate + Undecaprenyl diphosphate in the cytosol. Undecaprenyl-diphosphate synthase, encoded by NL_bin_18_GM000247.

Energy Metabolism
- FADH2 + Menaquinone 8 -> FAD + Menaquinol 8 in the cytosol. Menaquinone:FAD oxidoreductase, encoded by NL_bin_18_GM001083.

Fructose and mannose metabolism
- D-Fructose 1-phosphate <-> Dihydroxyacetone phosphate + D-Glyceraldehyde in the cytosol. D Fructose 1 phosphate D glyceraldehyde 3 phosphate lyase (EC 4.1.2.13), encoded by NL_bin_18_GM000898.
- NAD+ + D-Sorbitol -> D-Fructose + H+ + NADH in the cytosol. D sorbitol dehydrogenase  D fructose producing (EC 1.1.1.14, 1.1.1.15), encoded by NL_bin_18_GM000428.

Iron uptake and metabolism
- Iron (Fe3+) + Pyoverdine P putida specific <-> Ferrypyoverdine P putida KT2440 specific in the extracellular space. Ferripyoverdine complex formation  P putida KT2440 specific, spontaneous (no gene).

Membrane bioenergetics
- FMN C17H19N4O9P + H+ + NADPH -> Flavin mononucleotide reduced C17H21N4O9P + NADP+ in the cytosol. FMN reductase  NADPH dependent, encoded by NL_bin_18_GM001137.

PEP-dependent transporter
- L-fuculose [extracellular space] + Phosphoenolpyruvate [cytosol] -> L-Fuculose 1-phosphate [cytosol] + Pyruvate [cytosol]. FUCpts, no gene assigned.

Glycine, serine and threonine metabolism
- Glycine + H+ + Lipoylprotein S2X -> S Aminomethyldihydrolipoylprotein CH6NS2X + CO2 in the cytosol. Glycine-cleavage complex (EC 1.4.4.2), encoded by (NL_bin_18_GM001044 and NL_bin_18_GM001045) or (NL_bin_18_GM001044 and NL_bin_18_GM001045 and NL_bin_18_GM001050) or (NL_bin_18_GM001043 and NL_bin_18_GM001044 and NL_bin_18_GM001045 and NL_bin_18_GM001050).
- L-Serine <-> D-Serine in the cytosol. Serine racemase (EC 5.1.1.10, 5.1.1.18), encoded by NL_bin_18_GM001103.

One carbon pool by folate
- S Aminomethyldihydrolipoylprotein CH6NS2X + 5,6,7,8-Tetrahydrofolate -> Dihydrolipolprotein H2S2X + 5,10-Methylenetetrahydrofolate + Ammonium in the cytosol. Glycine cleavage complex (EC 2.1.2.10), encoded by NL_bin_18_GM001042 or NL_bin_18_GM001044.

Nitrogen metabolism
- L-Glutamate + H2O + NAD+ <-> 2-Oxoglutarate + 2 H+ + NADH + Ammonia in the cytosol. Glutamate dehydrogenase (NAD) (EC 1.4.1.2, 1.4.1.3, 1.4.1.4), encoded by NL_bin_18_GM001112 or NL_bin_18_GM001288.
- 2 H+ [periplasm] + 3 Menaquinol 8 [cytosol] + Nitrite [periplasm] -> 2 H2O [periplasm] + 3 Menaquinone 8 [cytosol] + Ammonium [periplasm]. Nitrite Reductase (Menaquinole-8, periplasm), no gene assigned.

Vitamin B12 and protoheme metabolism
- Adenosyl cobinamide + GTP <-> Adenosyl cobinamide phosphate + GDP + H+ in the cytosol. GDOCBIK, encoded by NL_bin_18_GM000370.

Glycerolipid metabolism
- D-Glyceraldehyde + H2O + NAD+ -> (R)-Glycerate + 2 H+ + NADH in the cytosol. D-Glyceraldehyde dehydrogenase (EC 1.2.1.3), encoded by NL_bin_18_GM000581.

Glyoxylate Metabolism
- Glyoxylate + H+ + NADH -> Glycolate + NAD+ in the cytosol. Glycolate dehydrogenase (NAD) (EC 1.1.1.26, 1.1.1.29, 1.1.1.79), encoded by NL_bin_18_GM001253.
- Glyoxylate + H+ + NADPH -> Glycolate + NADP+ in the cytosol. Glycolate dehydrogenase (NADP) (EC 1.1.1.79), encoded by NL_bin_18_GM001253.

Alternate Carbon and Nitrogen source, Dipeptide Metabolism
- Glycylglycine + H2O -> 2 Glycine in the cytosol. Hydrolysis of glycylycine for uptake, encoded by NL_bin_18_GM001126.

Glutathione metabolism
- Reduced glutathione + H2O -> Cys Gly + L-Glutamate in the cytosol. Glutathione hydralase (periplasmic) (EC 3.4.19.13), no gene assigned.

Hydrogen production
- H+ + NADPH -> Hydrogen + NADP+ in the cytosol. Bidirectional [NiFe] Hydrogenase (EC 1.12.1.3, 1.12.1.5), encoded by NL_bin_18_GM000955.

Nitrite metabolism
- 2 H+ + Hydroxylamine + NADH <-> H2O + NAD+ + Ammonium in the cytosol. Hydroxylamine reductase (EC 1.7.1.10, 1.7.99.1), encoded by NL_bin_18_GM000174.

Cholesterol metabolism
- Acetoacetyl-CoA + Acetyl-CoA + H2O -> CoA + H+ + Hydroxymethylglutaryl CoA in the cytosol. Hydroxymethylglutaryl CoA synthase (EC 2.3.3.10), no gene assigned.

Terpenoid backbone biosynthesis
- Hydroxymethylglutaryl CoA -> Acetoacetate + Acetyl-CoA in the cytosol. Hydroxymethylglutaryl-CoA lyase (EC 4.1.3.4), encoded by NL_bin_18_GM001223 or NL_bin_18_GM001337.
- 2-C-methyl-D-erythritol 2,4-cyclodiphosphate + Reduced ferredoxin + H+ <-> Oxidized ferredoxin + 1-hydroxy-2-methyl-2-(E)-butenyl 4-diphosphate + H2O in the cytosol. MECDPDH4E, encoded by NL_bin_18_GM000251.

Fatty acid elongation
- Acetyl-CoA + 20 H+ + 7 Malonyl CoA + 14 NADPH -> 7 CO2 + 8 CoA + 6 H2O + Hexadecanoate (n-C16:0) + 14 NADP+ in the cytosol. B-ketoacyl synthetase (palmitate, n-C16:0) (EC 2.3.1.41, 2.3.1.85), encoded by (NL_bin_18_GM000218 and NL_bin_18_GM000219 and NL_bin_18_GM000222) or (NL_bin_18_GM000218 and NL_bin_18_GM000219 and NL_bin_18_GM000222 and NL_bin_18_GM001504).

Cysteine and methionine metabolism
- L-Methionine <-> D-Methionine in the cytosol. METRR, encoded by NL_bin_18_GM001103.

Methylglyoxal Metabolism
- Dihydroxyacetone phosphate -> Methylglyoxal + Phosphate in the cytosol. Methylglyoxal synthase (EC 4.2.3.3), spontaneous (no gene).

Oxidoreduction of electron transfer metabolites
- 4.5 H+ [cytosol] + NADH [cytosol] + Ubiquinone-8 [cytosol] -> 3.5 H+ [extracellular space] + NAD+ [cytosol] + Ubiquinol-8 [cytosol]. NADH dehydrogenase (ubiquinone-8 & 3.5 protons) (EC 1.6.5.3), encoded by NL_bin_18_GM000956 and NL_bin_18_GM001029.

NAD Metabolism
- ATP + Deamino-NAD+ + L-Glutamine + H2O -> AMP + L-Glutamate + H+ + NAD+ + Diphosphate in the cytosol. Nicotinate-mononucleotide adenylyltransferase (EC 6.3.5.1), encoded by NL_bin_18_GM000198.

Channel-type facilitator
- Nitrite [cytosol] <-> Nitrite [extracellular space]. Nitrite transport, extracellular, no gene assigned.
- Zinc [extracellular space] -> Zinc [cytosol]. Cation Diffusion Facilitator (Cdf) Tcdb:2.A.4.2.3, encoded by NL_bin_18_GM000104 or NL_bin_18_GM000296 or NL_bin_18_GM001107.

Other
- H+ + Ammonia <-> Ammonium in the cytosol. Ammomnium proton dissociation, spontaneous (no gene).

Biomass and maintenance functions
- ATP + H2O -> ADP + H+ + Phosphate in the cytosol. Nucleoside-triphosphatase (ATP) (EC 3.6.1.15, 3.6.1.3, 3.6.1.5, 3.6.1.8, 3.6.3.1, 3.6.3.10, 3.6.3.11, 3.6.3.12, 3.6.3.14, 3.6.3.15, 3.6.3.16, 3.6.3.17, 3.6.3.18, 3.6.3.19, 3.6.3.2, 3.6.3.20, 3.6.3.21, 3.6.3.22, 3.6.3.23, 3.6.3.24, 3.6.3.25, 3.6.3.26, 3.6.3.27, 3.6.3.28, 3.6.3.29, 3.6.3.3, 3.6.3.30, 3.6.3.31, 3.6.3.32, 3.6.3.33, 3.6.3.34, 3.6.3.35, 3.6.3.36, 3.6.3.37, 3.6.3.38, 3.6.3.39, 3.6.3.4, 3.6.3.40, 3.6.3.41, 3.6.3.42, 3.6.3.43, 3.6.3.44, 3.6.3.46, 3.6.3.47, 3.6.3.48, 3.6.3.49, 3.6.3.5, 3.6.3.50, 3.6.3.51, 3.6.3.52, 3.6.3.53, 3.6.3.54, 3.6.3.6, 3.6.3.7, 3.6.3.8, 3.6.3.9, 3.6.4.1, 3.6.4.10, 3.6.4.11, 3.6.4.12, 3.6.4.13, 3.6.4.2, 3.6.4.3, 3.6.4.4, 3.6.4.5, 3.6.4.6, 3.6.4.7, 3.6.4.8, 3.6.4.9), encoded by NL_bin_18_GM000683 or NL_bin_18_GM001402.
- ATP + H2O -> ADP + H+ + Phosphate in the cytosol. ATP maintenance requirement (EC 3.6.1.15, 3.6.1.3, 3.6.1.5), no gene assigned.

Vitamin B6 metabolism
- 2-Oxoglutarate + Pyridoxamine 5'-phosphate -> D-Glutamate + Pyridoxal 5'-phosphate in the cytosol. P52O, no gene assigned.

Transport, ABC system
- ATP [cytosol] + H2O [cytosol] + Phenylacetaldehyde [periplasm] -> ADP [cytosol] + H+ [cytosol] + Phenylacetaldehyde [cytosol] + Phosphate [cytosol]. Phenylacetaldehyde transport via ABC system  periplasm, encoded by NL_bin_18_GM000414.

TCA cycle
- ATP + Bicarbonate + Pyruvate -> ADP + H+ + Oxaloacetate + Phosphate in the cytosol. Pyruvate carboxylase (EC 6.4.1.1), encoded by NL_bin_18_GM000336 or NL_bin_18_GM001015 or NL_bin_18_GM001016.
- Dihydrolipoamide + NAD+ -> H+ + Lipoamide + NADH in the cytosol. Pyruvate dehydrogenase (dihydrolipoamide dehydrogenase) reversible (EC 1.8.1.4), encoded by NL_bin_18_GM001050.

Inorganic polyphosphates metabolism
- 47 GDP + Polyphosphate 50 -> 47 GTP + Inorganic triphosphate in the cytosol. Polyphosphate utilization  GDP dependent, encoded by NL_bin_18_GM001198.
- 47 ATP + Inorganic triphosphate <-> 47 ADP + Polyphosphate 50 in the cytosol. Polyphosphate kinase  PolyP synthesis, encoded by NL_bin_18_GM001198.

Vitamins and Cofactor Biosynthesis
- D-4'-Phosphopantothenate + CTP + L-Cysteine -> N-((R)-4-Phosphopantothenoyl)-L-cysteine + CDP + H+ + Phosphate in the cytosol. Phosphopantothenate-cysteine ligase (EC 6.3.2.5), no gene assigned.

Purine metabolism (De novo)
- ATP + Glycine + 5-Phospho-beta-D-ribosylamine <-> ADP + N1-(5-Phospho-D-ribosyl)glycinamide + H+ + Phosphate in the cytosol. Phosphoribosylamine---glycine ligase (EC 6.3.4.13), encoded by NL_bin_18_GM001311.

Aminosugar metabolism
- H2O + UDP-N-acetyl-D-glucosamine <-> N-Acetyl-D-mannosamine + H+ + UDP in the cytosol. UDP-N-acetyl-D-glucosamine 2-epimerase (Hydrolysis) (EC 3.2.1.183, 5.1.3.14, 5.1.3.7), encoded by NL_bin_18_GM001536.
- UDP-N-acetyl-D-glucosamine <-> UDP-N-acetyl-D-galactosamine in the cytosol. UDP-N-acetylglucosamine 4-epimerase (EC 5.1.3.2, 5.1.3.7), no gene assigned.

Cell Wall/Membrane/Envelope Metabolism
- N-Acetyl-D-glucosamine 1-phosphate + UTP + H+ -> Diphosphate + UDP-N-acetyl-D-glucosamine in the cytosol. UDP-N-acetylglucosamine diphosphorylase, encoded by NL_bin_18_GM001406.

Nicotinate and nicotinamide metabolism
- L-Aspartate + NAD+ -> 2 H+ + Iminoaspartate + NADH in the cytosol. L-aspartate oxidase (EC 1.4.1.21), no gene assigned.

Ubiquinone and other terpenoid-quinone biosynthesis
- 2-Oxoglutarate + H+ + Isochorismate -> 2-Succinyl-6-hydroxy-2,4-cyclohexadiene-1-carboxylate + CO2 + Pyruvate in the cytosol. 2 succinyl 6 hydroxy 2 4 cyclohexadiene 1 carboxylate synthase (EC 2.2.1.9, 2.5.1.64, 4.1.1.71), no gene assigned.